Porphyrin and chlorophyll metabolism in Rickettsia prowazekii (strain Rp22)
Subsystem of Path2Models BMID000000142195, a genome-scale metabolic model of Rickettsia prowazekii (strain Rp22). It holds 11 reactions and 11 genes.
The model assigns no subsystems; reactions are grouped by the KEGG pathway of their KEGG reaction, so a group may be only a fragment of its pathway. Arrows are two-way because the pipeline did not curate directions.

- H(+) + glycine + succinyl-CoA(5-) <-> CoA + CO(2) + 5-aminolevulinate in the intracellular. succinyl-CoA:glycine C-succinyltransferase (decarboxylating) (EC 2.3.1.37), encoded by rpr22_CDS821.
- H(+) + 2 H2O + porphobilinogen(1-) <-> 2 5-aminolevulinate in the intracellular. 5-aminolevulinate hydro-lyase (adding 5-aminolevulinate and cyclizing; porphobilinogen-forming) (EC 4.2.1.24), encoded by rpr22_CDS521.
- 2 CO(2) + 2 5'-deoxyadenosine + protoporphyrinogen(2-) + 2 L-methionine zwitterion <-> 2 S-adenosyl-L-methionine + coproporphyrinogen III(4-) in the intracellular. coproporphyrinogen-III:S-adenosyl-L-methionine oxidoreductase(decarboxylating) (EC 1.3.99.22), encoded by rpr22_CDS167 or rpr22_CDS861.
- 2 H(+) + dioxygen + coproporphyrinogen III(4-) <-> 2 CO(2) + 2 H2O + protoporphyrinogen(2-) in the intracellular. Coproporphyrinogen:oxygen oxidoreductase(decarboxylating) (EC 1.3.3.3), encoded by rpr22_CDS861 or rpr22_CDS167.
- 4 H(+) + uroporphyrinogen III(8-) <-> 4 CO(2) + coproporphyrinogen III(4-) in the intracellular. Uroporphyrinogen-III carboxy-lyase (EC 4.1.1.37), encoded by rpr22_CDS864.
- 4 H(+) + uroporphyrinogen I <-> 4 CO(2) + coproporphyrinogen I in the intracellular. Uroporphyrinogen I carboxy-lyase (EC 4.1.1.37), encoded by rpr22_CDS864.
- H2O + heme b + Farnesyl diphosphate <-> diphosphate(3-) + ferroheme o in the intracellular. protoheme IX farnesyltransferase (EC 2.5.1.-), encoded by rpr22_CDS339.
- ferroheme o <-> heme a in the intracellular. R07412, encoded by rpr22_CDS251.
- ATP + L-glutamate + tRNA(Glu) <-> diphosphate(3-) + AMP + L-glutamyl-tRNA(Glu) in the intracellular. L-glutamate:tRNA(Glu) ligase (AMP-forming) (EC 6.1.1.17, 6.1.1.24), encoded by rpr22_CDS319 or rpr22_CDS602.
- 2 H(+) + heme b <-> Fe(2+) + Protoporphyrin in the intracellular. protoheme ferro-lyase (protoporphyrin-forming) (EC 4.99.1.1), encoded by rpr22_CDS863.
- H2O + 4 porphobilinogen(1-) <-> 4 NH4(+) + preuroporphyrinogen(8-) in the intracellular. porphobilinogen:(4-[2-carboxyethyl]-3-[carboxymethyl]pyrrol-2-yl)methyltransferase (hydrolysing) (EC 2.5.1.61, 4.2.1.24, 4.3.1.8), encoded by rpr22_CDS456.

Genes: rpr22_CDS821, rpr22_CDS167, rpr22_CDS861, rpr22_CDS339, rpr22_CDS863, rpr22_CDS864, rpr22_CDS456, rpr22_CDS521, rpr22_CDS319, rpr22_CDS602, rpr22_CDS251